Cardiolipin Biosynthesis CL(22:6(4Z,7Z,10Z,13Z,16Z,19Z)/22:5(7Z,10Z,13Z,16Z,19Z)/22:6(4Z,7Z,10Z,13Z,16Z,19Z)/20:3(11Z,14Z,17Z)) (SMP0342658)

Organism: Mus musculus
Category: Metabolite Pathway / Metabolic

Description
Cardiolipin (CL) is an important component of the inner mitochondrial membrane where it constitutes about 20% of the total lipid composition. It is essential for the optimal function of numerous enzymes that are involved in mitochondrial energy metabolism (Wikipedia). Cardiolipin biosynthesis occurs mainly in the mitochondria, but there also exists an alternative synthesis route for CDP-diacylglycerol that takes place in the endoplasmic reticulum. This second route may supplement this pathway. All membrane-localized enzymes are coloured dark green in the image. First, dihydroxyacetone phosphate (or glycerone phosphate) from glycolysis is used by the cytosolic enzyme glycerol-3-phosphate dehydrogenase [NAD(+)] to synthesize sn-glycerol 3-phosphate. Second, the mitochondrial outer membrane enzyme glycerol-3-phosphate acyltransferase esterifies an acyl-group to the sn-1 position of sn-glycerol 3-phosphate to form 1-acyl-sn-glycerol 3-phosphate (lysophosphatidic acid or LPA). Third, the enzyme 1-acyl-sn-glycerol-3-phosphate acyltransferase converts LPA into phosphatidic acid (PA or 1,2-diacyl-sn-glycerol 3-phosphate) by esterifying an acyl-group to the sn-2 position of the glycerol backbone. PA is then transferred to the inner mitochondrial membrane to continue cardiolipin synthesis. Fourth, magnesium-dependent phosphatidate cytidylyltransferase catalyzes the conversion of PA into CDP-diacylglycerol. Fifth, CDP-diacylglycerol--glycerol-3-phosphate 3-phosphatidyltransferase synthesizes phosphatidylglycerophosphate (PGP). Sixth, phosphatidylglycerophosphatase and protein-tyrosine phosphatase dephosphorylates PGP to form phosphatidylglycerol (PG). Last, cardiolipin synthase catalyzes the synthesis of cardiolipin by transferring a phosphatidyl group from a second CDP-diacylglycerol to PG. It requires a divalent metal cation cofactor.

Reactions among these elements
1. Dihydroxyacetone phosphate + NADH => Glycerol 3-phosphate + NAD; catalyst: Glycerol-3-phosphate dehydrogenase [NAD(+)], cytoplasmic (Gpd1)
2. Docosahexaenoyl-CoA + Glycerol 3-phosphate => Coenzyme A + LysoPA(22:6(4Z,7Z,10Z,13Z,16Z,19Z)/0:0); catalyst: Glycerol-3-phosphate acyltransferase (Gpam)
3. LysoPA(22:6(4Z,7Z,10Z,13Z,16Z,19Z)/0:0) + Clupanodonoyl-CoA => PA(22:6(4Z,7Z,10Z,13Z,16Z,19Z)/22:5(7Z,10Z,13Z,16Z,19Z)) + Coenzyme A; catalyst: 1-Acyl-sn-glycerol-3-phosphate acyltransferase epsilon (Agpat5)
4. Cytidine triphosphate + PA(22:6(4Z,7Z,10Z,13Z,16Z,19Z)/22:5(7Z,10Z,13Z,16Z,19Z)) => Pyrophosphate + CDP-DG(22:6(4Z,7Z,10Z,13Z,16Z,19Z)/22:5(7Z,10Z,13Z,16Z,19Z)); catalyst: Phosphatidate cytidylyltransferase 2 (Cds2)
5. CDP-DG(22:6(4Z,7Z,10Z,13Z,16Z,19Z)/22:5(7Z,10Z,13Z,16Z,19Z)) + Glycerol 3-phosphate => PGP(22:6(4Z,7Z,10Z,13Z,16Z,19Z)/22:5(7Z,10Z,13Z,16Z,19Z)) + Cytidine monophosphate; catalyst: CDP-diacylglycerol--glycerol-3-phosphate 3-phosphatidyltransferase, mitochondrial (Pgs1)

Proteins
Glycerol-3-phosphate dehydrogenase [NAD(+)], cytoplasmic (Gpd1, P13707); Glycerol-3-phosphate dehydrogenase [NAD(+)], cytoplasmic (Gpd1, Q5DTS5); 1-Acyl-sn-glycerol-3-phosphate acyltransferase epsilon (Agpat5, Q9D1E8); 1-acyl-sn-glycerol-3-phosphate acyltransferase epsilon (Agpat5, Q8CGN6); Phosphatidate cytidylyltransferase 2 (Cds2, Q99L43); Phosphatidate cytidylyltransferase 2 (Cds2, Q6NSU1); CDP-diacylglycerol--glycerol-3-phosphate 3-phosphatidyltransferase, mitochondrial (Pgs1, Q8BHF7); CDP-diacylglycerol--glycerol-3-phosphate 3-phosphatidyltransferase, mitochondrial (Pgs1, Q8R4R7); Phosphatidylglycerophosphatase and protein-tyrosine phosphatase 1 (Ptpmt1, Q66GT5); Phosphatidylglycerophosphatase and protein-tyrosine phosphatase 1 (Ptpmt1, Q9D622); Glycerol-3-phosphate acyltransferase; Cardiolipin synthase

Genes in the diagram
Gpam, Crls1

Metabolites
CDP-DG(22:6(4Z,7Z,10Z,13Z,16Z,19Z)/22:5(7Z,10Z,13Z,16Z,19Z)); Clupanodonoyl-CoA; Coenzyme A; Cytidine monophosphate; Cytidine triphosphate; Dihydroxyacetone phosphate; Docosahexaenoyl-CoA; Glycerol 3-phosphate; Hydrogen Ion; LysoPA(22:6(4Z,7Z,10Z,13Z,16Z,19Z)/0:0); NAD; NADH; PA(22:6(4Z,7Z,10Z,13Z,16Z,19Z)/22:5(7Z,10Z,13Z,16Z,19Z)); PG(16:0/16:0); PGP(22:6(4Z,7Z,10Z,13Z,16Z,19Z)/22:5(7Z,10Z,13Z,16Z,19Z)); Phosphate; Pyrophosphate; Water

References
PMID 3027100, PMID 3755721, PMID 3015943, PMID 1721057, PMID 16682971, PMID 16141072